GCA_030284685.1 (dienerlab/2026_strain_course): glycolysis III (from glucose)
Organism: an organism or community that the file does not name
77 reactions and 11 genes.

reaction | equation | compartment | EC | gene rule | PMID
ATP:D-glucose 6-phosphotransferase | ATP + D-Glucose → H+ + ADP + D-glucose-6-phosphate | cytosol | 2.7.1.1, 2.7.1.2 | JASUZV010000005_1_82 | -
D-glucose-6-phosphate aldose-ketose-isomerase | D-glucose-6-phosphate ⇌ D-fructose-6-phosphate | cytosol | 5.3.1.9 | JASUZV010000011_1_42 | -
ATP:D-fructose-6-phosphate 1-phosphotransferase | ATP + D-fructose-6-phosphate → H+ + ADP + D-fructose-1,6-bisphosphate | cytosol | 2.7.1.11 | JASUZV010000012_1_24 | -
D-fructose-1,6-bisphosphate D-glyceraldehyde-3-phosphate-lyase (glycerone-phosphate-forming) | D-fructose-1,6-bisphosphate ⇌ Glycerone-phosphate + Glyceraldehyde3-phosphate | cytosol | 4.1.2.13 | JASUZV010000009_1_113 | -
D-glyceraldehyde-3-phosphate aldose-ketose-isomerase | Glyceraldehyde3-phosphate ⇌ Glycerone-phosphate | cytosol | 5.3.1.1 | JASUZV010000006_1_79 | -
Sedoheptulose 1,7-bisphosphate D-glyceraldehyde-3-phosphate-lyase | Sedoheptulose 1,7-bisphosphate ⇌ Glycerone-phosphate + D-Erythrose4-phosphate | cytosol | 4.1.2.13 | JASUZV010000009_1_113 | -
D-Fructose 1-phosphate D-glyceraldehyde-3-phosphate-lyase | D-fructose-1-phosphate ⇌ Glycerone-phosphate + D-Glyceraldehyde | cytosol | 4.1.2.13 | JASUZV010000009_1_113 | -
beta-D-fructose-1,6-bisphosphate D-glyceraldehyde-3-phosphate-lyase (glycerone-phosphate-forming) | 1,6-di-O-phosphonato-beta-D-fructofuranose ⇌ Glycerone-phosphate + Glyceraldehyde3-phosphate | cytosol | 4.1.2.13 | JASUZV010000009_1_113 | -
D-Glyceraldehyde-3-phosphate:NAD+ oxidoreductase(phosphorylating) | Phosphate + NAD + Glyceraldehyde3-phosphate ⇌ H+ + NADH + 1,3-Bisphospho-D-glycerate | cytosol | 1.2.1.12 | JASUZV010000004_1_158 or JASUZV010000010_1_16 | -
ATP:3-phospho-D-glycerate 1-phosphotransferase | ATP + 3-Phosphoglycerate ⇌ ADP + 1,3-Bisphospho-D-glycerate | cytosol | 2.7.2.3 | JASUZV010000004_1_156 | -
3-phospho-D-glycerate 1,2-phosphomutase | H+ + 1,3-Bisphospho-D-glycerate → DPG | cytosol | 5.4.2.11 | JASUZV010000012_1_31 | -
2,3-bisphospho-D-glycerate 2-phosphohydrolase | H2O + DPG → Phosphate + 2 H+ + 3-Phosphoglycerate | cytosol | 5.4.2.11 | JASUZV010000012_1_31 | -
2-Phospho-D-glycerate 2,3-phosphomutase | 2-Phospho-D-glycerate ⇌ 3-Phosphoglycerate | cytosol | 5.4.2.11 | JASUZV010000012_1_31 | -
CTP:D-fructose-6-phosphate 1-phosphotransferase | CTP + D-fructose-6-phosphate → H+ + CDP + D-fructose-1,6-bisphosphate | cytosol | 2.7.1.11 | JASUZV010000012_1_24 | -
CTP:pyruvate 2-O-phosphotransferase | H+ + Phosphoenolpyruvate + CDP → Pyruvate + CTP | cytosol | 2.7.1.40 | JASUZV010000012_1_23 | -
CTP:Sedoheptulose 7-phosphate 1-phosphotransferase | CTP + Sedoheptulose7-phosphate → H+ + CDP + Sedoheptulose 1,7-bisphosphate | cytosol | 2.7.1.11 | JASUZV010000012_1_24 | -
CTP:D-Tagatose 6-phosphate 1-phosphotransferase | CTP + D-Tagatose 6-phosphate → H+ + CDP + D-Tagatose 1,6-biphosphate | cytosol | 2.7.1.11 | JASUZV010000012_1_24 | -
CTP:D-fructose-6-phosphate 1-phosphotransferase | CTP + 6-O-phosphonato-beta-D-fructofuranose → H+ + CDP + 1,6-di-O-phosphonato-beta-D-fructofuranose | cytosol | 2.7.1.11 | JASUZV010000012_1_24 | -
UTP:D-fructose-6-phosphate 1-phosphotransferase | UTP + D-fructose-6-phosphate → H+ + UDP + D-fructose-1,6-bisphosphate | cytosol | 2.7.1.11 | JASUZV010000012_1_24 | -
ITP:D-fructose-6-phosphate 1-phosphotransferase | ITP + D-fructose-6-phosphate → H+ + IDP + D-fructose-1,6-bisphosphate | cytosol | 2.7.1.11 | JASUZV010000012_1_24 | -
ITP:pyruvate 2-O-phosphotransferase | H+ + Phosphoenolpyruvate + IDP → Pyruvate + ITP | cytosol | 2.7.1.40 | JASUZV010000012_1_23 | -
ITP:D-glucose 6-phosphotransferase | D-Glucose + ITP → H+ + D-glucose-6-phosphate + IDP | cytosol | 2.7.1.1, 2.7.1.2 | JASUZV010000005_1_82 | -
alpha-D-Glucose 6-phosphate ketol-isomerase | D-glucose-6-phosphate ⇌ beta-D-Glucose 6-phosphate | cytosol | 5.3.1.9 | JASUZV010000011_1_42 | -
beta-D-Glucose 6-phosphate ketol-isomerase | beta-D-Glucose 6-phosphate ⇌ D-fructose-6-phosphate | cytosol | 5.3.1.9 | JASUZV010000011_1_42 | -
ITP:D-fructose 6-phosphotransferase | ITP + D-Fructose → H+ + IDP + D-fructose-6-phosphate | cytosol | 2.7.1.1, 2.7.1.2 | JASUZV010000005_1_82 | -
ITP:D-mannose 6-phosphotransferase | ITP + D-Mannose → H+ + IDP + D-mannose-6-phosphate | cytosol | 2.7.1.1, 2.7.1.2 | JASUZV010000005_1_82 | -
ITP:Sedoheptulose 7-phosphate 1-phosphotransferase | ITP + Sedoheptulose7-phosphate → H+ + IDP + Sedoheptulose 1,7-bisphosphate | cytosol | 2.7.1.11 | JASUZV010000012_1_24 | -
ITP:D-glucosamine 6-phosphotransferase | ITP + GLUM → H+ + IDP + D-Glucosamine phosphate | cytosol | 2.7.1.1, 2.7.1.2 | JASUZV010000005_1_82 | -
ITP:D-hexose 6-phosphotransferase | ITP + D-Hexose → IDP + D-Hexose 6-phosphate | cytosol | 2.7.1.1, 2.7.1.2 | JASUZV010000005_1_82 | -
ITP:D-hexose 6-phosphotransferase | ITP + Sorbitol → H+ + IDP + Sorbitol 6-phosphate | cytosol | 2.7.1.1, 2.7.1.2 | JASUZV010000005_1_82 | -
ITP:D-Tagatose 6-phosphate 1-phosphotransferase | ITP + D-Tagatose 6-phosphate → H+ + IDP + D-Tagatose 1,6-biphosphate | cytosol | 2.7.1.11 | JASUZV010000012_1_24 | -
ITP:D-glucose 6-phosphotransferase | ITP + ALPHA-D-GLUCOSE → H+ + IDP + 6-O-phosphonato-alpha-D-glucopyranose | cytosol | 2.7.1.1, 2.7.1.2 | JASUZV010000005_1_82 | -
alpha-D-Glucose 6-phosphate ketol-isomerase | 6-O-phosphonato-alpha-D-glucopyranose ⇌ 6-O-phosphonato-beta-D-fructofuranose | cytosol | 5.3.1.9 | JASUZV010000011_1_42 | -
UTP:D-fructose-6-phosphate 1-phosphotransferase | UTP + 6-O-phosphonato-beta-D-fructofuranose → H+ + UDP + 1,6-di-O-phosphonato-beta-D-fructofuranose | cytosol | 2.7.1.11 | JASUZV010000012_1_24 | -
ITP:D-fructose-6-phosphate 1-phosphotransferase | ITP + 6-O-phosphonato-beta-D-fructofuranose → H+ + IDP + 1,6-di-O-phosphonato-beta-D-fructofuranose | cytosol | 2.7.1.11 | JASUZV010000012_1_24 | -
ATP:D-fructose-6-phosphate 1-phosphotransferase | ATP + 6-O-phosphonato-beta-D-fructofuranose → H+ + ADP + 1,6-di-O-phosphonato-beta-D-fructofuranose | cytosol | 2.7.1.11 | JASUZV010000012_1_24 | -
ITP:D-glucose 6-phosphotransferase | beta-D-Glucose + ITP → H+ + IDP + beta-D-Glucose 6-phosphate | cytosol | 2.7.1.1, 2.7.1.2 | JASUZV010000005_1_82 | -
ITP:D-fructose 6-phosphotransferase | ITP + D-Fructose → H+ + IDP + 6-O-phosphonato-beta-D-fructofuranose | cytosol | 2.7.1.1, 2.7.1.2 | JASUZV010000005_1_82 | -
ITP:D-mannose 6-phosphotransferase | ITP + ALPHA-D-MANNOSE → H+ + IDP + D-mannose-6-phosphate | cytosol | 2.7.1.1, 2.7.1.2 | JASUZV010000005_1_82 | -
ITP:D-mannose 6-phosphotransferase | ITP + beta-D-Mannose → H+ + IDP + D-mannose-6-phosphate | cytosol | 2.7.1.1, 2.7.1.2 | JASUZV010000005_1_82 | -
ITP:D-glucosamine 6-phosphotransferase | ITP + beta-D-Glucosamine → H+ + IDP + D-Glucosamine phosphate | cytosol | 2.7.1.1, 2.7.1.2 | JASUZV010000005_1_82 | -
2-phospho-D-glycerate hydro-lyase (phosphoenolpyruvate-forming) | 2-Phospho-D-glycerate ⇌ H2O + Phosphoenolpyruvate | cytosol | 4.2.1.11 | JASUZV010000008_1_107 | -
ATP:pyruvate 2-O-phosphotransferase | H+ + ADP + Phosphoenolpyruvate → Pyruvate + ATP | cytosol | 2.7.1.40 | JASUZV010000012_1_23 | -
GTP:pyruvate 2-O-phosphotransferase | H+ + Phosphoenolpyruvate + GDP → Pyruvate + GTP | cytosol | 2.7.1.40 | JASUZV010000012_1_23 | -
UTP:pyruvate 2-O-phosphotransferase | H+ + UDP + Phosphoenolpyruvate → Pyruvate + UTP | cytosol | 2.7.1.40 | JASUZV010000012_1_23 | -
UTP:Sedoheptulose 7-phosphate 1-phosphotransferase | UTP + Sedoheptulose7-phosphate → H+ + UDP + Sedoheptulose 1,7-bisphosphate | cytosol | 2.7.1.11 | JASUZV010000012_1_24 | -
UTP:D-Tagatose 6-phosphate 1-phosphotransferase | UTP + D-Tagatose 6-phosphate → H+ + UDP + D-Tagatose 1,6-biphosphate | cytosol | 2.7.1.11 | JASUZV010000012_1_24 | -
dATP:pyruvate 2-O-phosphotransferase | H+ + Phosphoenolpyruvate + dADP → Pyruvate + dATP | cytosol | 2.7.1.40 | JASUZV010000012_1_23 | -
dATP:D-glucose 6-phosphotransferase | D-Glucose + dATP → H+ + D-glucose-6-phosphate + dADP | cytosol | 2.7.1.1, 2.7.1.2 | JASUZV010000005_1_82 | -
dATP:D-fructose 6-phosphotransferase | D-Fructose + dATP → H+ + D-fructose-6-phosphate + dADP | cytosol | 2.7.1.1, 2.7.1.2 | JASUZV010000005_1_82 | -
dATP:D-mannose 6-phosphotransferase | dATP + D-Mannose → H+ + D-mannose-6-phosphate + dADP | cytosol | 2.7.1.1, 2.7.1.2 | JASUZV010000005_1_82 | -
dATP:D-glucosamine 6-phosphotransferase | dATP + GLUM → H+ + D-Glucosamine phosphate + dADP | cytosol | 2.7.1.1, 2.7.1.2 | JASUZV010000005_1_82 | -
dATP:D-hexose 6-phosphotransferase | dATP + D-Hexose → dADP + D-Hexose 6-phosphate | cytosol | 2.7.1.1, 2.7.1.2 | JASUZV010000005_1_82 | -
dATP:D-hexose 6-phosphotransferase | dATP + Sorbitol → H+ + dADP + Sorbitol 6-phosphate | cytosol | 2.7.1.1, 2.7.1.2 | JASUZV010000005_1_82 | -
dATP:D-glucose 6-phosphotransferase | dATP + ALPHA-D-GLUCOSE → H+ + dADP + 6-O-phosphonato-alpha-D-glucopyranose | cytosol | 2.7.1.1, 2.7.1.2 | JASUZV010000005_1_82 | -
dATP:D-glucose 6-phosphotransferase | beta-D-Glucose + dATP → H+ + dADP + beta-D-Glucose 6-phosphate | cytosol | 2.7.1.1, 2.7.1.2 | JASUZV010000005_1_82 | -
dATP:D-fructose 6-phosphotransferase | D-Fructose + dATP → H+ + dADP + 6-O-phosphonato-beta-D-fructofuranose | cytosol | 2.7.1.1, 2.7.1.2 | JASUZV010000005_1_82 | -
dATP:D-mannose 6-phosphotransferase | dATP + ALPHA-D-MANNOSE → H+ + D-mannose-6-phosphate + dADP | cytosol | 2.7.1.1, 2.7.1.2 | JASUZV010000005_1_82 | -
dATP:D-mannose 6-phosphotransferase | dATP + beta-D-Mannose → H+ + D-mannose-6-phosphate + dADP | cytosol | 2.7.1.1, 2.7.1.2 | JASUZV010000005_1_82 | -
dATP:D-glucosamine 6-phosphotransferase | dATP + beta-D-Glucosamine → H+ + D-Glucosamine phosphate + dADP | cytosol | 2.7.1.1, 2.7.1.2 | JASUZV010000005_1_82 | -
dGTP:pyruvate 2-O-phosphotransferase | H+ + Phosphoenolpyruvate + dGDP → Pyruvate + dGTP | cytosol | 2.7.1.40 | JASUZV010000012_1_23 | -
NTP:pyruvate O2-phosphotransferase | H+ + Phosphoenolpyruvate + NDP → Pyruvate + NTP | cytosol | 2.7.1.40 | JASUZV010000012_1_23 | -
ATP:D-fructose 6-phosphotransferase | ATP + D-Fructose → H+ + ADP + D-fructose-6-phosphate | cytosol | 2.7.1.1, 2.7.1.2 | JASUZV010000005_1_82 | -
ATP:D-mannose 6-phosphotransferase | ATP + D-Mannose → H+ + ADP + D-mannose-6-phosphate | cytosol | 2.7.1.1, 2.7.1.2 | JASUZV010000005_1_82 | -
ATP:beta-D-glucose 6-phosphotransferase | beta-D-Glucose + ATP → H+ + ADP + beta-D-Glucose 6-phosphate | cytosol | 2.7.1.1, 2.7.1.2 | JASUZV010000005_1_82 | -
ATP:Sedoheptulose 7-phosphate 1-phosphotransferase | ATP + Sedoheptulose7-phosphate → H+ + ADP + Sedoheptulose 1,7-bisphosphate | cytosol | 2.7.1.11 | JASUZV010000012_1_24 | -
ATP:D-glucosamine 6-phosphotransferase | ATP + GLUM → H+ + ADP + D-Glucosamine phosphate | cytosol | 2.7.1.1, 2.7.1.2 | JASUZV010000005_1_82 | -
ATP:D-hexose 6-phosphotransferase | ATP + D-Hexose → ADP + D-Hexose 6-phosphate | cytosol | 2.7.1.1, 2.7.1.2 | JASUZV010000005_1_82 | -
ATP:D-hexose 6-phosphotransferase | ATP + Sorbitol → H+ + ADP + Sorbitol 6-phosphate | cytosol | 2.7.1.1, 2.7.1.2 | JASUZV010000005_1_82 | -
ATP:D-tagatose-6-phosphate 1-phosphotransferase | ATP + D-Tagatose 6-phosphate → H+ + ADP + D-Tagatose 1,6-biphosphate | cytosol | 2.7.1.11 | JASUZV010000012_1_24 | -
3-Phospho-D-erythronate hydro-lyase | 3-Phospho-D-erythronate ⇌ H2O + Phosphoenol-4-deoxy-3-tetrulosonate | cytosol | 4.2.1.11 | JASUZV010000008_1_107 | -
ATP:D-fructose 6-phosphotransferase | ATP + D-Fructose → H+ + ADP + 6-O-phosphonato-beta-D-fructofuranose | cytosol | 2.7.1.1, 2.7.1.2 | JASUZV010000005_1_82 | -
ATP:D-mannose 6-phosphotransferase | ATP + ALPHA-D-MANNOSE → H+ + ADP + D-mannose-6-phosphate | cytosol | 2.7.1.1, 2.7.1.2 | JASUZV010000005_1_82 | -
ATP:D-mannose 6-phosphotransferase | ATP + beta-D-Mannose → H+ + ADP + D-mannose-6-phosphate | cytosol | 2.7.1.1, 2.7.1.2 | JASUZV010000005_1_82 | -
ATP:alpha-D-glucose 6-phosphotransferase | ATP + ALPHA-D-GLUCOSE → H+ + ADP + 6-O-phosphonato-alpha-D-glucopyranose | cytosol | 2.7.1.1, 2.7.1.2 | JASUZV010000005_1_82 | -
ATP:D-glucosamine 6-phosphotransferase | ATP + beta-D-Glucosamine → H+ + ADP + D-Glucosamine phosphate | cytosol | 2.7.1.1, 2.7.1.2 | JASUZV010000005_1_82 | -
ATP:D-fructose 6-phosphotransferase | ATP + FRUCTOSE → H+ + ADP + 6-O-phosphonato-beta-D-fructofuranose | cytosol | 2.7.1.1, 2.7.1.2 | JASUZV010000005_1_82 | -

Genes: JASUZV010000012_1_23, JASUZV010000005_1_82, JASUZV010000008_1_107, JASUZV010000012_1_24, JASUZV010000011_1_42, JASUZV010000006_1_79, JASUZV010000004_1_158, JASUZV010000010_1_16, JASUZV010000009_1_113, JASUZV010000004_1_156, JASUZV010000012_1_31